Heme synthesis in Streptococcus pneumoniae GA13494
Subsystem of AGORA2 Streptococcus pneumoniae GA13494, a genome-scale metabolic model of Streptococcus pneumoniae GA13494, version 2.01. It holds 7 reactions and 2 genes.

reaction | equation | compartment | EC | gene rule | PMID
Ferrochelatase, Cytosol | Fe2+ + Protoporphyrin → 2 H+ + Protoheme | cytosol | - | SPAR31_RS09045 | -
glutamate-1-semialdehyde aminotransferase | L-Glutamate 1-semialdehyde ⇌ 5-Amino-4-oxopentanoate | cytosol | 5.4.3.8 | - | -
Porphobilinogen Synthase | 2 5-Amino-4-oxopentanoate → 2 H2O + H+ + Porphobilinogen | cytosol | 4.2.1.24 | - | -
Hydroxymethylbilane Synthase | H2O + 4 Porphobilinogen → Hydroxymethylbilane + 4 Ammonium | cytosol | 2.5.1.61, 4.3.1.8 | - | -
Uroporphyrinogen-Iii Synthase | Hydroxymethylbilane → H2O + Uroporphyrinogen III | cytosol | 4.2.1.75 | - | -
Uroporphyrinogen Decarboxylase (Uroporphyrinogen Iii) | 4 H+ + Uroporphyrinogen III → 4 CO2 + Coproporphyrinogen III | cytosol | 4.1.1.37 | - | -
Coproporphyrinogen Oxidase (O2 Required) | Coproporphyrinogen III + 2 H+ + O2 → 2 CO2 + 2 H2O + Protoporphyrinogen IX | cytosol | 1.3.3.3 | SPAR31_RS11280 | -

Genes: SPAR31_RS11280, SPAR31_RS09045